One subsystem of 1290428.3 (emmamglass/Bacterial_Pathogens_GENRE_Database), a genome-scale metabolic model of Rickettsia prowazekii str. Breinl: 3 reactions and 2 genes.
The model file names no subsystems; reactions are grouped by the subsystem or pathway that their identifiers have in BiGG, VMH, KEGG or MetaCyc, so a group may be only a fragment of its pathway.
Identifiers like rpl:H375_7610 are KEGG genes, often of other species, which seem to stand in for this genome's matching genes.

- 3-Oxostearoyl-CoA + NADPH + H+ <-> 3-Hydroxystearoyl-CoA + NADP in the cytosol. rxn07573 (EC 1.1.1.-), encoded by rpl:H375_7610.
- (6Z,9Z,12Z,15Z,18Z,21Z)-3-Hydroxytetracosahexa-6,9,12,15,18,21- enoyl-CoA <-> (2E,6Z,9Z,12Z,15Z,18Z,21Z)-Tetracosahepta-2,6,9,12,15,18,21-enoyl- CoA + H2O in the cytosol. rxn07725 (EC 4.2.1.-), encoded by rpr:RP560.
- (6Z,9Z,12Z,15Z,18Z)-3-Hydroxytetracosapenta-6,9,12,15,18-enoyl-CoA <-> (2E,6Z,9Z,12Z,15Z,18Z)-Tetracosahexa-2,6,9,12,15,18-enoyl-CoA + H2O in the cytosol. rxn07741 (EC 4.2.1.-), encoded by rpr:RP560.

Subsystem: Biosynthesis of unsaturated fatty acids